One subsystem of bin22.mdl (vicru93/Community-scale-metabolic-modelling-in-AD), a genome-scale metabolic model of an organism or community that the file does not name: 15 reactions and 40 genes.
The model file names no subsystems; reactions are grouped by the subsystem or pathway that their identifiers have in BiGG, VMH, KEGG or MetaCyc, so a group may be only a fragment of its pathway.

- Acetyl-CoA + L-Glutamate → CoA + H+ + N-Acetyl-L-glutamate in the cytosol. Acetyl-CoA:L-glutamate N-acetyltransferase (EC 2.3.1.1), encoded by bin22.fa_assembly.RAST.CDS.1980 and bin22.fa_assembly.RAST.CDS.1980_mRNA.
- ATP + N-Acetyl-L-glutamate → n-acetylglutamyl-phosphate + ADP in the cytosol. ATP:N-acetyl-L-glutamate 5-phosphotransferase (EC 2.7.2.8), no gene assigned.
- NADPH + H+ + n-acetylglutamyl-phosphate → NADP + Phosphate + 2-Acetamido-5-oxopentanoate in the cytosol. N-acetyl-L-glutamate-5-semialdehyde:NADP+ 5-oxidoreductase (phosphrylating) (EC 1.2.1.38), no gene assigned.
- 2-Acetamido-5-oxopentanoate + L-Glutamate → 2-Oxoglutarate + N-Acetylornithine in the cytosol. N2-Acetyl-L-ornithine:2-oxoglutarate aminotransferase (EC 2.6.1.11), no gene assigned.
- H2O + N-Acetylornithine ⇌ Acetate + Ornithine in the cytosol. N2-Acetyl-L-ornithine amidohydrolase (EC 3.5.1.16, 3.5.1.14), encoded by bin22.fa_assembly.RAST.CDS.945_mRNA and bin22.fa_assembly.RAST.CDS.945 and bin22.fa_assembly.RAST.CDS.1658_mRNA and bin22.fa_assembly.RAST.CDS.1658.
- H2O + N-Acetyl-L-citrulline ⇌ Acetate + Citrulline in the cytosol. N-acetyl-L-citrulline amidohydrolase (EC 3.5.1.16), encoded by bin22.fa_assembly.RAST.CDS.945_mRNA and bin22.fa_assembly.RAST.CDS.945 and bin22.fa_assembly.RAST.CDS.1658_mRNA and bin22.fa_assembly.RAST.CDS.1658.
- Ornithine → NH3 + L-Proline in the cytosol. L-ornithine ammonia-lyase (cyclizing; L-proline-forming) (EC 4.3.1.12), encoded by bin22.fa_assembly.RAST.CDS.1185_mRNA and bin22.fa_assembly.RAST.CDS.596_mRNA and bin22.fa_assembly.RAST.CDS.1684 and bin22.fa_assembly.RAST.CDS.1185 and bin22.fa_assembly.RAST.CDS.169 and bin22.fa_assembly.RAST.CDS.169_mRNA and bin22.fa_assembly.RAST.CDS.1684_mRNA and bin22.fa_assembly.RAST.CDS.1069_mRNA and bin22.fa_assembly.RAST.CDS.596 and bin22.fa_assembly.RAST.CDS.1069.
- L-Proline ⇌ D-Proline in the cytosol. proline racemase (EC 5.1.1.4), encoded by bin22.fa_assembly.RAST.CDS.594 and bin22.fa_assembly.RAST.CDS.594_mRNA.
- Ornithine + Carbamoylphosphate → Phosphate + H+ + Citrulline in the cytosol. Carbamoyl-phosphate:L-ornithine carbamoyltransferase (EC 2.1.3.3), encoded by bin22.fa_assembly.RAST.CDS.1408_mRNA and bin22.fa_assembly.RAST.CDS.224 and bin22.fa_assembly.RAST.CDS.224_mRNA and bin22.fa_assembly.RAST.CDS.1530 and bin22.fa_assembly.RAST.CDS.1530_mRNA and bin22.fa_assembly.RAST.CDS.1408.
- Ornithine + H+ → CO2 + Putrescine in the cytosol. L-ornithine carboxy-lyase (putrescine-forming) (EC 4.1.1.17), no gene assigned.
- H2O + L-Arginine → NH3 + Citrulline in the cytosol. L-Arginine iminohydrolase (EC 3.5.3.6), encoded by bin22.fa_assembly.RAST.CDS.1531 and bin22.fa_assembly.RAST.CDS.1945_mRNA and bin22.fa_assembly.RAST.CDS.1531_mRNA and bin22.fa_assembly.RAST.CDS.1407_mRNA and bin22.fa_assembly.RAST.CDS.1407 and bin22.fa_assembly.RAST.CDS.1945.
- H2O + Agmatine → Urea + Putrescine in the cytosol. Agmatine amidinohydrolase (EC 3.5.3.11), encoded by bin22.fa_assembly.RAST.CDS.495_mRNA and bin22.fa_assembly.RAST.CDS.495.
- H2O + 3 H+ + Allophanate → 2 CO2 + 2 NH3 in the cytosol. Urea-1-carboxylate amidohydrolase (EC 3.5.1.54), encoded by bin22.fa_assembly.RAST.CDS.34 and bin22.fa_assembly.RAST.CDS.34_mRNA and bin22.fa_assembly.RAST.CDS.33_mRNA and bin22.fa_assembly.RAST.CDS.1890 and bin22.fa_assembly.RAST.CDS.1891 and bin22.fa_assembly.RAST.CDS.1890_mRNA and bin22.fa_assembly.RAST.CDS.1891_mRNA and bin22.fa_assembly.RAST.CDS.33.
- L-Glutamate5-semialdehyde → H2O + H+ + 1-Pyrroline-5-carboxylate in the cytosol. L-glutamate 5-semialdehyde dehydratase (spontaneous), no gene assigned.
- Phosphocreatine → Phosphate + Creatinine in the cytosol. rxn05129, no gene assigned.

Genes: bin22.fa_assembly.RAST.CDS.1980, bin22.fa_assembly.RAST.CDS.1980_mRNA, bin22.fa_assembly.RAST.CDS.1531, bin22.fa_assembly.RAST.CDS.1945_mRNA, bin22.fa_assembly.RAST.CDS.1531_mRNA, bin22.fa_assembly.RAST.CDS.1407_mRNA, bin22.fa_assembly.RAST.CDS.1407, bin22.fa_assembly.RAST.CDS.1945, bin22.fa_assembly.RAST.CDS.1185_mRNA, bin22.fa_assembly.RAST.CDS.596_mRNA, bin22.fa_assembly.RAST.CDS.1684, bin22.fa_assembly.RAST.CDS.1185, bin22.fa_assembly.RAST.CDS.169, bin22.fa_assembly.RAST.CDS.169_mRNA, bin22.fa_assembly.RAST.CDS.1684_mRNA, bin22.fa_assembly.RAST.CDS.1069_mRNA, bin22.fa_assembly.RAST.CDS.596, bin22.fa_assembly.RAST.CDS.1069, bin22.fa_assembly.RAST.CDS.945_mRNA, bin22.fa_assembly.RAST.CDS.945, bin22.fa_assembly.RAST.CDS.1658_mRNA, bin22.fa_assembly.RAST.CDS.1658, bin22.fa_assembly.RAST.CDS.495_mRNA, bin22.fa_assembly.RAST.CDS.495, bin22.fa_assembly.RAST.CDS.34, bin22.fa_assembly.RAST.CDS.34_mRNA, bin22.fa_assembly.RAST.CDS.33_mRNA, bin22.fa_assembly.RAST.CDS.1890, bin22.fa_assembly.RAST.CDS.1891, bin22.fa_assembly.RAST.CDS.1890_mRNA, bin22.fa_assembly.RAST.CDS.1891_mRNA, bin22.fa_assembly.RAST.CDS.33, bin22.fa_assembly.RAST.CDS.1408_mRNA, bin22.fa_assembly.RAST.CDS.224, bin22.fa_assembly.RAST.CDS.224_mRNA, bin22.fa_assembly.RAST.CDS.1530, bin22.fa_assembly.RAST.CDS.1530_mRNA, bin22.fa_assembly.RAST.CDS.1408, bin22.fa_assembly.RAST.CDS.594, bin22.fa_assembly.RAST.CDS.594_mRNA

Subsystem: Arginine and proline metabolism